Propanoate metabolism in Dickeya dadantii (strain 3937)
Subsystem of Path2Models BMID000000141908, a genome-scale metabolic model of Dickeya dadantii (strain 3937). It holds 21 reactions and 26 genes.
The model assigns no subsystems; reactions are grouped by the KEGG pathway of their KEGG reaction, so a group may be only a fragment of its pathway. Arrows are two-way because the pipeline did not curate directions.

1. 3-Hydroxypropionyl-CoA hydro-lyase, EC 4.2.1.116, 4.2.1.17
   H2O + acryloyl-CoA(4-) ⇌ 3-hydroxypropanoyl-CoA(4-)  (intracellular)
   Genes: Dda3937_00489 or Dda3937_02077

2. glycerone-phosphate phosphate-lyase (methylglyoxal-forming), EC 4.2.3.3
   methylglyoxal + phosphate ⇌ glycerone phosphate  (intracellular)
   Genes: Dda3937_02830 or MetaCyc_GHFQ_3333_MONOMER

3. Acetyl-CoA:carbon-dioxide ligase (ADP-forming), EC 6.4.1.2
   H(+) + malonyl-CoA(5-) + ADP + phosphate ⇌ acetyl-CoA(4-) + ATP + bicarbonate  (intracellular)
   Genes: Dda3937_01600 or Dda3937_01892 or Dda3937_02103 or Dda3937_02461 or Dda3937_04028

4. 3-Oxopropanoate:NAD+ oxidoreductase (decarboxylating, CoA-acetylating), EC 1.2.1.-, 1.2.1.18, 1.2.1.27
   CoA + 3-oxopropanoate + NAD(+) ⇌ NADH(2-) + CO(2) + acetyl-CoA(4-)  (intracellular)
   Genes: Dda3937_01197 or MetaCyc_GHFQ_786_MONOMER

5. 3-Oxopropanoate:NADP+ oxidoreductase (decarboxylating, CoA-acetylating), EC 1.2.1.-, 1.2.1.18
   CO(2) + acetyl-CoA(4-) + NADPH ⇌ CoA + 3-oxopropanoate + NADP(+)  (intracellular)
   Genes: Dda3937_01197

6. beta-alanine:2-oxoglutarate aminotransferase, EC 2.6.1.19, 2.6.1.55
   3-oxopropanoate + L-glutamate ⇌ beta-alanine zwitterion + 2-oxoglutarate  (intracellular)
   Genes: Dda3937_04150 or MetaCyc_GHFQ_1664_MONOMER or MetaCyc_GHFQ_1896_MONOMER or MetaCyc_GHFQ_2569_MONOMER

7. L-Alanine:3-oxopropanoate aminotransferase, EC 2.6.1.18
   3-oxopropanoate + L-alanine zwitterion ⇌ beta-alanine zwitterion + pyruvate  (intracellular)
   Genes: Dda3937_04150

8. 3-oxopropanoate:NADP+ oxidoreductase (CoA-malonylating), EC 1.2.1.-, 1.2.1.18, 1.2.1.75
   H(+) + malonyl-CoA(5-) + NADPH ⇌ CoA + 3-oxopropanoate + NADP(+)  (intracellular)
   Genes: Dda3937_01197

9. (S)-Methylmalonate semialdehyde:NAD+ oxidoreductase (CoA-propanoylating), EC 1.2.1.27
   CoA + NAD(+) + (S)-methylmalonate semialdehyde ⇌ NADH(2-) + CO(2) + propionyl-CoA(4-)  (intracellular)
   Genes: Dda3937_01197

10. Propane-1,2-diol:NAD+ oxidoreductase, EC 1.1.1.77
   H(+) + NADH(2-) + (S)-lactaldehyde ⇌ propane-1,2-diol + NAD(+)  (intracellular)
   Genes: Dda3937_02309

11. 3-Oxopropanoate:NAD+ oxidoreductase (decarboxylating, CoA-acetylating), EC 1.2.1.18
   H(+) + NADH(2-) + (R)-methylmalonyl-CoA(5-) ⇌ CoA + NAD(+) + (S)-methylmalonate semialdehyde  (intracellular)
   Genes: Dda3937_01197

12. Propane-1,3-diol:NAD+ 1-oxidoreductase, EC 1.1.1.1, 1.1.1.202
   H(+) + NADH(2-) + propanal ⇌ propan-1-ol + NAD(+)  (intracellular)

13. propanoyl-CoA:phosphate propanoyltransferase, EC 2.3.1.8, 2.3.1.n10
   CoA + propanoyl phosphate ⇌ propionyl-CoA(4-) + phosphate  (intracellular)
   Genes: Dda3937_04018

14. propanoyl-CoA:formate C-propanoyltransferase, EC 2.3.1.54
   formate + propionyl-CoA(4-) ⇌ CoA + 2-oxobutanoate  (intracellular)
   Genes: Dda3937_03350

15. 1-aminocyclopropane-1-carboxylate aminohydrolase (isomerizing), EC 3.5.99.7
   NH4(+) + 2-oxobutanoate ⇌ 1-aminocyclopropanecarboxylic acid zwitterion + H2O  (intracellular)
   Genes: Dda3937_02864 or MetaCyc_GHFQ_479_MONOMER or MetaCyc_GHFQ_1625_MONOMER

16. Propionyladenylate:CoA propionyltransferase, EC 6.2.1.1, 6.2.1.17
   H(+) + AMP + propionyl-CoA(4-) ⇌ CoA + propanoyl-AMP(1-)  (intracellular)
   Genes: Dda3937_02455

17. ATP:propanoate adenylyltransferase, EC 2.8.3.1, 6.2.1.1, 6.2.1.17
   H(+) + ATP + propionate ⇌ diphosphate(3-) + propanoyl-AMP(1-)  (intracellular)
   Genes: Dda3937_02455

18. (2S,3R)-3-Hydroxybutane-1,2,3-tricarboxylate hydro-lyase, EC 4.2.1.99
   (2S,3R)-3-hydroxybutane-1,2,3-tricarboxylate ⇌ (Z)-but-2-ene-1,2,3-tricarboxylate + H2O  (intracellular)
   Genes: Dda3937_02637

19. ATP:propanoate phosphotransferase, EC 2.7.2.1, 2.7.2.15
   ATP + propionate ⇌ propanoyl phosphate + ADP  (intracellular)
   Genes: Dda3937_04019

20. Succinate:CoA ligase (ADP-forming), EC 6.2.1.4, 6.2.1.5
   ADP + phosphate + succinyl-CoA(5-) ⇌ CoA + succinate(2-) + ATP  (intracellular)
   Genes: Dda3937_01532 or Dda3937_01533

21. Succinate:CoA ligase (GDP-forming), EC 6.2.1.4
   H(+) + CoA + succinate(2-) + GTP ⇌ GDP(2-) + phosphate + succinyl-CoA(5-)  (intracellular)
   Genes: Dda3937_01532 or Dda3937_01533

Genes: Dda3937_01532, Dda3937_01533, Dda3937_01197, Dda3937_00489, Dda3937_02077, MetaCyc_GHFQ_786_MONOMER, Dda3937_04150, MetaCyc_GHFQ_1664_MONOMER, MetaCyc_GHFQ_1896_MONOMER, MetaCyc_GHFQ_2569_MONOMER, Dda3937_02830, MetaCyc_GHFQ_3333_MONOMER, Dda3937_02309, Dda3937_01600, Dda3937_01892, Dda3937_02103, Dda3937_02461, Dda3937_04028, Dda3937_04018, Dda3937_03350, Dda3937_02637, Dda3937_02455, Dda3937_04019, Dda3937_02864, MetaCyc_GHFQ_479_MONOMER, MetaCyc_GHFQ_1625_MONOMER